364 (emmaatlls/git_repository_emma): Lysine metabolism
Organism: an organism or community that the file does not name
10 reactions and 7 genes.
The model file names no subsystems; reactions are grouped by the subsystem or pathway that their identifiers have in BiGG, VMH, KEGG or MetaCyc, so a group may be only a fragment of its pathway.

reaction | equation | compartment | EC | gene rule | PMID
AASAD3: L-aminoadipate-semialdehyde dehydrogenase (NADH) | L 2 Aminoadipate 6 semialdehyde + H2O + NAD+ -> L 2 Aminoadipate + 2 H+ + NADH | cytosol | 1.2.1.31 | POLKBP_01289 | -
AATA: 2 aminoadipate transaminase | 2 Oxoadipate + L-Glutamate <-> L 2 Aminoadipate + 2-Oxoglutarate | cytosol | 2.6.1.39 | - | -
APTNAT: 5-aminopentanoate:2-oxoglutarate aminotransferase | 5-Aminopentanoate + 2-Oxoglutarate <-> L-Glutamate + 5-Oxopentanoate | cytosol | 2.6.1.48 | - | -
OXPTNDH: Glutarate-semialdehyde:NAD+ oxidoreductase | H2O + NAD+ + 5-Oxopentanoate <-> Glutarate + 2 H+ + NADH | cytosol | 1.2.1.20 | POLKBP_01606 | -
GLCOAS: Glutaryl-CoA synthetase | ATP + CoA + Glutarate -> ADP + Glutaryl-CoA mitochondria + Phosphate | cytosol | 6.2.1.6 | POLKBP_02584 | -
GLCOASYNT: Glutaryl CoAdihydrolipoamide S succinyltransferase | S-Glutaryldihydrolipoamide + CoA <-> Dihydrolipoamide + Glutaryl-CoA mitochondria | cytosol | 2.3.1.61 | POLKBP_02021 or POLKBP_02022 | -
GLUTCOADHc: Glutaryl-CoA dehydrogenase (citosol) | FAD + Glutaryl-CoA mitochondria + H+ -> Crotonoyl-CoA + CO2 + FADH2 | cytosol | 1.3.8.6, 1.3.99.7 | POLKBP_03657 | -
DLYSAD: D Amino acid dehydrogenase | FAD + H2O + D-Lysine -> 6-Amino-2-oxohexanoate + FADH2 + Ammonium | cytosol | - | POLKBP_00143 | -
DLYSPYRAT: D Lysinepyruvate aminotransferase | D-Lysine + Pyruvate <-> 6-Amino-2-oxohexanoate + D-Alanine | cytosol | - | - | -
OXOADLR: 2 Oxoadipatelipoamde 2 oxidoreductase decarboxylating and acceptor succinylating | 2 Oxoadipate + H+ + Lipoamide -> S-Glutaryldihydrolipoamide + CO2 | cytosol | 1.2.4.2 | POLKBP_02022 | -